A KEGG organism pathway
Organism: Listeria monocytogenes SLCC2378 (serotype 4e) (Prokaryotes > Bacteria > Bacilli > Listeria)
Derived from the reference map by orthology, which does not show that the pathway is active here.

[Genes]
  dnaE (LMOSLCC2378_1592): DNA polymerase III, alpha subunit [K02337; EC 2.7.7.7]
  polC (LMOSLCC2378_1333): DNA polymerase III, alpha chain, Gram-positive type [K03763; EC 2.7.7.7]
  dnaX (LMOSLCC2378_2713): DNA polymerase III, gamma and tau subunits [K02343; EC 2.7.7.7]
  holB (LMOSLCC2378_0178): DNA polymerase III, delta subunit [K02341; EC 2.7.7.7]
  holA (LMOSLCC2378_1497): DNA polymerase III, delta subunit [K02340; EC 2.7.7.7]
  dnaN (LMOSLCC2378_0002): DNA polymerase III, beta subunit [K02338; EC 2.7.7.7]
  dnaC (LMOSLCC2378_0064): replicative DNA helicase [K02314; EC 5.6.2.3]
  dnaG (LMOSLCC2378_1471): DNA primase [K02316; EC 2.7.7.101]
  ssb-1 (LMOSLCC2378_0054): single-strand binding protein [K03111]
  ssb-2 (LMOSLCC2378_2527): single-strand binding protein [K03111]
  rnhA (LMOSLCC2378_1903): ribonuclease HI [K03469; EC 3.1.26.4]
  rnhB (LMOSLCC2378_1288): ribonuclease HII [K03470; EC 3.1.26.4]
  rnhC (LMOSLCC2378_1233): ribonuclease HIII [K03471; EC 3.1.26.4]
  polA (LMOSLCC2378_1583): DNA polymerase I [K02335; EC 2.7.7.7]
  ligA (LMOSLCC2378_1779): DNA ligase, NAD-dependent [K01972; EC 6.5.1.2]

The pathway described above: DNA replication - Listeria monocytogenes SLCC2378 (serotype 4e)
KEGG pathway lmoo03030
Class: Genetic Information Processing > Replication and repair
